One subsystem of Model Exported from COBRA Toolbox (hongzhonglu/yeast_GEM_multi_omics_analysis), a genome-scale metabolic model of Saccharomyces cerevisiae S288C: 68 reactions and 5 genes.

1. IPS phospholipase C
   H2O + mannosylinositol phosphorylceramide A (C24) => ceramide-1 (C24) + mannose-1D-myo-inositol 1-phosphate  (cytoplasm)
   Genes: ISC1

2. dihydroceramidase
   lignoceric acid + sphinganine <=> ceramide-1 (C24) + H2O  (cytoplasm)
   Genes: YDC1
   Note: model.S(611,297) curated (PR #222)

3. IPS phospholipase C
   H2O + mannosylinositol phosphorylceramide A (C26) => ceramide-1 (C26) + mannose-1D-myo-inositol 1-phosphate  (cytoplasm)
   Genes: ISC1

4. dihydroceramidase
   cerotic acid + sphinganine <=> ceramide-1 (C26) + H2O  (cytoplasm)
   Genes: YDC1
   Note: model.S(611,298) curated (PR #222)

5. IPS phospholipase C
   H2O + mannosylinositol phosphorylceramide B' (C24) => ceramide-2' (C24) + mannose-1D-myo-inositol 1-phosphate  (cytoplasm)
   Genes: ISC1

6. IPS phospholipase C
   H2O + mannosylinositol phosphorylceramide B' (C26) => ceramide-2' (C26) + mannose-1D-myo-inositol 1-phosphate  (cytoplasm)
   Genes: ISC1

7. IPS phospholipase C
   H2O + mannosylinositol phosphorylceramide B (C24) => ceramide-2 (C24) + mannose-1D-myo-inositol 1-phosphate  (cytoplasm)
   Genes: ISC1

8. dihydroceramidase
   ceramide-2 (C24) + H2O => lignoceric acid + phytosphingosine  (cytoplasm)
   Genes: YDC1
   Note: model.S(611,299) curated (PR #222)

9. phytoceramidase
   lignoceric acid + phytosphingosine => ceramide-2 (C24) + H2O  (cytoplasm)
   Genes: YPC1
   Note: model.S(611,708) curated (PR #222)

10. IPS phospholipase C
   H2O + mannosylinositol phosphorylceramide B (C26) => ceramide-2 (C26) + mannose-1D-myo-inositol 1-phosphate  (cytoplasm)
   Genes: ISC1

11. ceramide-3 synthase (26C)
   ceramide-2 (C26) + H+ + NADPH + oxygen => ceramide-3 (C26) + H2O + NADP(+)  (cytoplasm)
   Genes: SCS7

12. dihydroceramidase
   ceramide-2 (C26) + H2O => cerotic acid + phytosphingosine  (cytoplasm)
   Genes: YDC1
   Note: model.S(611,300) curated (PR #222)

13. IPS phospholipase C
   H2O + mannosylinositol phosphorylceramide C (C24) => ceramide-3 (C24) + mannose-1D-myo-inositol 1-phosphate  (cytoplasm)
   Genes: ISC1

14. IPS phospholipase C
   H2O + mannosylinositol phosphorylceramide C (C26) => ceramide-3 (C26) + mannose-1D-myo-inositol 1-phosphate  (cytoplasm)
   Genes: ISC1

15. IPS phospholipase C
   H2O + mannosylinositol phosphorylceramide D (C24) => ceramide-4 (C24) + mannose-1D-myo-inositol 1-phosphate  (cytoplasm)
   Genes: ISC1

16. IPS phospholipase C
   H2O + mannosylinositol phosphorylceramide D (C26) => ceramide-4 (C26) + mannose-1D-myo-inositol 1-phosphate  (cytoplasm)
   Genes: ISC1

17. IPS phospholipase C
   H2O + inositol phosphomannosylinositol phosphoceramide A (C24) => ceramide-1 (C24) + mannose-(1D-myo-inositol 1-phosphate)2  (cytoplasm)
   Genes: ISC1

18. IPS phospholipase C
   H2O + inositol phosphomannosylinositol phosphoceramide A (C26) => ceramide-1 (C26) + mannose-(1D-myo-inositol 1-phosphate)2  (cytoplasm)
   Genes: ISC1

19. IPS phospholipase C
   H2O + inositol phosphomannosylinositol phosphoceramide B' (C24) => ceramide-2' (C24) + mannose-(1D-myo-inositol 1-phosphate)2  (cytoplasm)
   Genes: ISC1

20. IPS phospholipase C
   H2O + inositol phosphomannosylinositol phosphoceramide B' (C26) => ceramide-2' (C26) + mannose-(1D-myo-inositol 1-phosphate)2  (cytoplasm)
   Genes: ISC1

21. IPS phospholipase C
   H2O + inositol phosphomannosylinositol phosphoceramide B (C24) => ceramide-2 (C24) + mannose-(1D-myo-inositol 1-phosphate)2  (cytoplasm)
   Genes: ISC1

22. IPS phospholipase C
   H2O + inositol phosphomannosylinositol phosphoceramide B (C26) => ceramide-2 (C26) + mannose-(1D-myo-inositol 1-phosphate)2  (cytoplasm)
   Genes: ISC1

23. IPS phospholipase C
   H2O + inositol phosphomannosylinositol phosphoceramide C (C24) => ceramide-3 (C24) + mannose-(1D-myo-inositol 1-phosphate)2  (cytoplasm)
   Genes: ISC1

24. IPS phospholipase C
   H2O + inositol phosphomannosylinositol phosphoceramide C (C26) => ceramide-3 (C26) + mannose-(1D-myo-inositol 1-phosphate)2  (cytoplasm)
   Genes: ISC1

25. IPS phospholipase C
   H2O + inositol phosphomannosylinositol phosphoceramide D (C24) => ceramide-4 (C24) + mannose-(1D-myo-inositol 1-phosphate)2  (cytoplasm)
   Genes: ISC1

26. IPS phospholipase C
   H2O + inositol phosphomannosylinositol phosphoceramide D (C26) => ceramide-4 (C26) + mannose-(1D-myo-inositol 1-phosphate)2  (cytoplasm)
   Genes: ISC1

27. IPS phospholipase C
   H2O + inositol-P-ceramide A (C24) => 1D-myo-inositol 3-phosphate + ceramide-1 (C24) + 2 H+  (cytoplasm)
   Genes: ISC1
   Note: model.S(606,481) curated (PR #222)

28. IPS phospholipase C
   H2O + inositol-P-ceramide A (C26) => 1D-myo-inositol 3-phosphate + ceramide-1 (C26) + 2 H+  (cytoplasm)
   Genes: ISC1
   Note: model.S(606,482) curated (PR #222)

29. IPS phospholipase C
   H2O + inositol-P-ceramide B' (C24) => 1D-myo-inositol 3-phosphate + ceramide-2' (C24) + 2 H+  (cytoplasm)
   Genes: ISC1
   Note: model.S(606,483) curated (PR #222)

30. IPS phospholipase C
   H2O + inositol-P-ceramide B' (C26) => 1D-myo-inositol 3-phosphate + ceramide-2' (C26) + 2 H+  (cytoplasm)
   Genes: ISC1
   Note: model.S(606,484) curated (PR #222)

31. IPS phospholipase C
   H2O + inositol-P-ceramide B (C24) => 1D-myo-inositol 3-phosphate + ceramide-2 (C24) + 2 H+  (cytoplasm)
   Genes: ISC1
   Note: model.S(606,485) curated (PR #222)

32. IPS phospholipase C
   H2O + inositol-P-ceramide B (C26) => 1D-myo-inositol 3-phosphate + ceramide-2 (C26) + 2 H+  (cytoplasm)
   Genes: ISC1
   Note: model.S(606,486) curated (PR #222)

33. IPS phospholipase C
   H2O + inositol-P-ceramide C (C24) => 1D-myo-inositol 3-phosphate + ceramide-3 (C24) + 2 H+  (cytoplasm)
   Genes: ISC1
   Note: model.S(606,487) curated (PR #222)

34. IPS phospholipase C
   H2O + inositol-P-ceramide C (C26) => 1D-myo-inositol 3-phosphate + ceramide-3 (C26) + 2 H+  (cytoplasm)
   Genes: ISC1
   Note: model.S(606,488) curated (PR #222)

35. IPS phospholipase C
   H2O + inositol-P-ceramide D (C24) => 1D-myo-inositol 3-phosphate + ceramide-4 (C24) + 2 H+  (cytoplasm)
   Genes: ISC1
   Note: model.S(606,489) curated (PR #222)

36. IPS phospholipase C
   H2O + inositol-P-ceramide D (C26) => 1D-myo-inositol 3-phosphate + ceramide-4 (C26) + 2 H+  (cytoplasm)
   Genes: ISC1
   Note: model.S(606,490) curated (PR #222)

37. IPS phospholipase C
   H2O + mannosylinositol phosphorylceramide A (C24) => ceramide-1 (C24) + mannose-1D-myo-inositol 1-phosphate  (cytoplasm)
   Genes: ISC1

38. IPS phospholipase C
   H2O + mannosylinositol phosphorylceramide A (C26) => ceramide-1 (C26) + mannose-1D-myo-inositol 1-phosphate  (cytoplasm)
   Genes: ISC1

39. IPS phospholipase C
   H2O + mannosylinositol phosphorylceramide B' (C24) => ceramide-2' (C24) + mannose-1D-myo-inositol 1-phosphate  (cytoplasm)
   Genes: ISC1

40. IPS phospholipase C
   H2O + mannosylinositol phosphorylceramide B' (C26) => ceramide-2' (C26) + mannose-1D-myo-inositol 1-phosphate  (cytoplasm)
   Genes: ISC1

41. IPS phospholipase C
   H2O + mannosylinositol phosphorylceramide B (C24) => ceramide-2 (C24) + mannose-1D-myo-inositol 1-phosphate  (cytoplasm)
   Genes: ISC1

42. IPS phospholipase C
   H2O + mannosylinositol phosphorylceramide B (C26) => ceramide-2 (C26) + mannose-1D-myo-inositol 1-phosphate  (cytoplasm)
   Genes: ISC1

43. IPS phospholipase C
   H2O + mannosylinositol phosphorylceramide C (C24) => ceramide-3 (C24) + mannose-1D-myo-inositol 1-phosphate  (cytoplasm)
   Genes: ISC1

44. IPS phospholipase C
   H2O + mannosylinositol phosphorylceramide C (C26) => ceramide-3 (C26) + mannose-1D-myo-inositol 1-phosphate  (cytoplasm)
   Genes: ISC1

45. IPS phospholipase C
   H2O + mannosylinositol phosphorylceramide D (C24) => ceramide-4 (C24) + mannose-1D-myo-inositol 1-phosphate  (cytoplasm)
   Genes: ISC1

46. IPS phospholipase C
   H2O + mannosylinositol phosphorylceramide D (C26) => ceramide-4 (C26) + mannose-1D-myo-inositol 1-phosphate  (cytoplasm)
   Genes: ISC1

47. IPS phospholipase C
   H2O + inositol phosphomannosylinositol phosphoceramide A (C24) => ceramide-1 (C24) + mannose-(1D-myo-inositol 1-phosphate)2  (cytoplasm)
   Genes: ISC1

48. IPS phospholipase C
   H2O + inositol phosphomannosylinositol phosphoceramide A (C26) => ceramide-1 (C26) + mannose-(1D-myo-inositol 1-phosphate)2  (cytoplasm)
   Genes: ISC1

49. IPS phospholipase C
   H2O + inositol phosphomannosylinositol phosphoceramide B' (C24) => ceramide-2' (C24) + mannose-(1D-myo-inositol 1-phosphate)2  (cytoplasm)
   Genes: ISC1

50. IPS phospholipase C
   H2O + inositol phosphomannosylinositol phosphoceramide B' (C26) => ceramide-2' (C26) + mannose-(1D-myo-inositol 1-phosphate)2  (cytoplasm)
   Genes: ISC1

51. IPS phospholipase C
   H2O + inositol phosphomannosylinositol phosphoceramide B (C24) => ceramide-2 (C24) + mannose-(1D-myo-inositol 1-phosphate)2  (cytoplasm)
   Genes: ISC1

52. IPS phospholipase C
   H2O + inositol phosphomannosylinositol phosphoceramide B (C26) => ceramide-2 (C26) + mannose-(1D-myo-inositol 1-phosphate)2  (cytoplasm)
   Genes: ISC1

53. IPS phospholipase C
   H2O + inositol phosphomannosylinositol phosphoceramide C (C24) => ceramide-3 (C24) + mannose-(1D-myo-inositol 1-phosphate)2  (cytoplasm)
   Genes: ISC1

54. IPS phospholipase C
   H2O + inositol phosphomannosylinositol phosphoceramide C (C26) => ceramide-3 (C26) + mannose-(1D-myo-inositol 1-phosphate)2  (cytoplasm)
   Genes: ISC1

55. IPS phospholipase C
   H2O + inositol phosphomannosylinositol phosphoceramide D (C24) => ceramide-4 (C24) + mannose-(1D-myo-inositol 1-phosphate)2  (cytoplasm)
   Genes: ISC1

56. IPS phospholipase C
   H2O + inositol phosphomannosylinositol phosphoceramide D (C26) => ceramide-4 (C26) + mannose-(1D-myo-inositol 1-phosphate)2  (cytoplasm)
   Genes: ISC1

57. IPS phospholipase C
   H2O + inositol-P-ceramide A (C24) => 1D-myo-inositol 1-phosphate + ceramide-1 (C24) + 2 H+  (cytoplasm)
   Genes: ISC1
   Note: model.S(602,511) curated (PR #222)

58. IPS phospholipase C
   H2O + inositol-P-ceramide A (C26) => 1D-myo-inositol 1-phosphate + ceramide-1 (C26) + 2 H+  (cytoplasm)
   Genes: ISC1
   Note: model.S(602,512) curated (PR #222)

59. IPS phospholipase C
   H2O + inositol-P-ceramide B' (C24) => 1D-myo-inositol 1-phosphate + ceramide-2' (C24) + 2 H+  (cytoplasm)
   Genes: ISC1
   Note: model.S(602,513) curated (PR #222)

60. IPS phospholipase C
   H2O + inositol-P-ceramide B' (C26) => 1D-myo-inositol 1-phosphate + ceramide-2' (C26) + 2 H+  (cytoplasm)
   Genes: ISC1
   Note: model.S(602,514) curated (PR #222)

61. IPS phospholipase C
   H2O + inositol-P-ceramide B (C24) => 1D-myo-inositol 1-phosphate + ceramide-2 (C24) + 2 H+  (cytoplasm)
   Genes: ISC1
   Note: model.S(602,515) curated (PR #222)

62. IPS phospholipase C
   H2O + inositol-P-ceramide B (C26) => 1D-myo-inositol 1-phosphate + ceramide-2 (C26) + 2 H+  (cytoplasm)
   Genes: ISC1
   Note: model.S(602,516) curated (PR #222)

63. IPS phospholipase C
   H2O + inositol-P-ceramide C (C24) => 1D-myo-inositol 1-phosphate + ceramide-3 (C24) + 2 H+  (cytoplasm)
   Genes: ISC1
   Note: model.S(602,517) curated (PR #222)

64. IPS phospholipase C
   H2O + inositol-P-ceramide C (C26) => 1D-myo-inositol 1-phosphate + ceramide-3 (C26) + 2 H+  (cytoplasm)
   Genes: ISC1
   Note: model.S(602,518) curated (PR #222)

65. IPS phospholipase C
   H2O + inositol-P-ceramide D (C24) => 1D-myo-inositol 1-phosphate + ceramide-4 (C24) + 2 H+  (cytoplasm)
   Genes: ISC1
   Note: model.S(602,519) curated (PR #222)

66. IPS phospholipase C
   H2O + inositol-P-ceramide D (C26) => 1D-myo-inositol 1-phosphate + ceramide-4 (C26) + 2 H+  (cytoplasm)
   Genes: ISC1
   Note: model.S(602,520) curated (PR #222)

67. 2-Propyn-1-al:NAD+ oxidoreductase
   H2O + NAD + 2-Propynal <=> 2 H+ + NADH + Propynoate  (cytoplasm)
   Genes: HFD1
   Note: added after new annotation (PR #142)

68. 3alpha,7alpha-Dihydroxy-5beta-cholestan-26-al:NAD+ oxidoreductase
   H2O + NAD + 3alpha,7alpha-Dihydroxy-5beta-cholestan-26-al <=> 2 H+ + NADH + 3alpha,7alpha-Dihydroxy-5beta-cholestanate  (cytoplasm)
   Genes: HFD1
   Note: added after new annotation (PR #142)

Subsystem: Sphingolipid metabolism